Pathway: Toluene degradation - Pandoraea pnomenusa
KEGG pathway prb00623
Organism: Pandoraea pnomenusa (Prokaryotes > Bacteria > Betaproteobacteria > Pandoraea)
The steps and any description are KEGG's general ones. This genome's genes are matched to them by orthology.
Class: Metabolism > Xenobiotics biodegradation and metabolism

[Toluene degradation, toluene => benzoate (module M00538, partly present)]
Step 1: Toluene => Benzyl alcohol. Benzyl alcohol + 2 Oxidized ferredoxin + H2O <=> Toluene + Oxygen + 2 Reduced ferredoxin + 2 H+ (R02550, EC 1.14.13.-). Catalysed by toluene monooxygenase system protein A: X636_07595; toluene monooxygenase system protein B: X636_07600; toluene monooxygenase system ferredoxin subunit: X636_07605; toluene monooxygenase system protein D: X636_07610; toluene monooxygenase system protein E: X636_07615; toluene monooxygenase electron transfer component: X636_04295, X636_07620.
Step 2: Benzyl alcohol => Benzaldehyde. Reaction R01763. No gene is listed for this step.
Step 3: Benzaldehyde => Benzoate. Benzaldehyde + NAD+ + H2O <=> Benzoate + NADH + H+ (R01419, EC 1.2.1.28). Catalysed by benzaldehyde dehydrogenase (NAD): X636_11680.

[Further reactions]
* Toluene => o-Cresol. Toluene + Oxygen + NADH + H+ <=> o-Cresol + NAD+ + H2O (R03560, EC 1.14.13.243). Catalysed by phenol/toluene 2-monooxygenase (NADH) P3/A3: X636_07535; phenol/toluene 2-monooxygenase (NADH) P1/A1: X636_07525; phenol/toluene 2-monooxygenase (NADH) P2/A2: X636_07530; phenol/toluene 2-monooxygenase (NADH) P4/A4: X636_07540; phenol/toluene 2-monooxygenase (NADH) P5/A5: X636_07545; phenol/toluene 2-monooxygenase (NADH) P0/A0: X636_07520.
* o-Cresol => 2,3-Dihydroxytoluene. o-Cresol + Oxygen + NADH + H+ <=> 2,3-Dihydroxytoluene + NAD+ + H2O (R03608, EC 1.14.13.243). Catalysed by phenol/toluene 2-monooxygenase (NADH) P3/A3: X636_07535; phenol/toluene 2-monooxygenase (NADH) P1/A1: X636_07525; phenol/toluene 2-monooxygenase (NADH) P2/A2: X636_07530; phenol/toluene 2-monooxygenase (NADH) P4/A4: X636_07540; phenol/toluene 2-monooxygenase (NADH) P5/A5: X636_07545; phenol/toluene 2-monooxygenase (NADH) P0/A0: X636_07520.
* Toluene => 3-Cresol. Toluene + Oxygen + NADPH + H+ <=> 3-Cresol + NADP+ + H2O (R03562, EC 1.14.13.-). Catalysed by toluene monooxygenase system protein A: X636_07595; toluene monooxygenase system protein B: X636_07600; toluene monooxygenase system ferredoxin subunit: X636_07605; toluene monooxygenase system protein D: X636_07610; toluene monooxygenase system protein E: X636_07615; toluene monooxygenase electron transfer component: X636_04295, X636_07620.
* 3-Hydroxybenzaldehyde => 3-Hydroxybenzoate. 3-Hydroxybenzaldehyde + NAD+ + H2O <=> 3-Hydroxybenzoate + NADH + H+ (R07667, EC 1.2.1.28). Catalysed by benzaldehyde dehydrogenase (NAD): X636_11680.
* Toluene => 4-Cresol. Toluene + NADH + H+ + Oxygen <=> 4-Cresol + NAD+ + H2O (R05666, EC 1.14.13.236). Catalysed by toluene monooxygenase system protein A: X636_07595; toluene monooxygenase system protein B: X636_07600; toluene monooxygenase system ferredoxin subunit: X636_07605; toluene monooxygenase system protein D: X636_07610; toluene monooxygenase system protein E: X636_07615; toluene monooxygenase electron transfer component: X636_04295, X636_07620.
* 4-Hydroxybenzaldehyde => 4-Hydroxybenzoate. 4-Hydroxybenzaldehyde + NAD+ + H2O <=> 4-Hydroxybenzoate + NADH + H+ (R01293, EC 1.2.1.28). Catalysed by benzaldehyde dehydrogenase (NAD): X636_11680.
* 3-Chloro-2-methyldienelactone => 3-Chloro-2-methylmaleylacetate. 3-Chloro-2-methyldienelactone + H2O <=> 3-Chloro-2-methylmaleylacetate (R09220, EC 3.1.1.45). Catalysed by carboxymethylenebutenolidase: X636_01655.
* 2-Chloro-5-methyl-cis-dienelactone => 2-Chloro-5-methylmaleylacetate. 2-Chloro-5-methyl-cis-dienelactone + H2O <=> 2-Chloro-5-methylmaleylacetate (R09222, EC 3.1.1.45). Catalysed by carboxymethylenebutenolidase: X636_01655.
* 2-Chloro-5-methylmaleylacetate => 5-Methylmaleylacetate. 2-Chloro-5-methylmaleylacetate + NADH + H+ <=> 5-Methylmaleylacetate + NAD+ + Hydrochloric acid (R09223, EC 1.3.1.32). Catalysed by maleylacetate reductase: X636_17105.
* 5-Methylmaleylacetate => 2-Methyl-3-oxoadipate. 5-Methylmaleylacetate + NADH + H+ <=> 2-Methyl-3-oxoadipate + NAD+ (R09224, EC 1.3.1.32). Catalysed by maleylacetate reductase: X636_17105.
